Pathway: Nitrotoluene degradation - Enterobacteriaceae bacterium bta3-1
KEGG pathway ebb00633
Organism: Enterobacteriaceae bacterium bta3-1 (Prokaryotes > Bacteria > Enterobacteria > unclassified Enterobacteriaceae)
The steps and any description are KEGG's general ones. This genome's genes are matched to them by orthology.
Only part of this genome's gene assignments is listed here.
Class: Metabolism > Xenobiotics biodegradation and metabolism

## Reactions
- Trinitrotoluene => 4-Hydroxylamino-2,6-dinitrotoluene. Trinitrotoluene + 2 NADPH + 2 H+ <=> 4-Hydroxylamino-2,6-dinitrotoluene + 2 NADP+ + H2O (R08014, EC 1.-.-.-). Catalysed by nitroreductase: F652_633; N-ethylmaleimide reductase: F652_1353.
- 2,4-Diamino-6-nitrotoluene <=> 2,4-Diamino-6-hydroxylaminotoluene (R08034, EC 1.12.99.6). Catalysed by hydrogenase large subunit: F652_1885; hydrogenase small subunit: F652_1888.
- Trinitrotoluene => 4-Hydroxylamino-2,6-dinitrotoluene. Trinitrotoluene + 2 NADH + 2 H+ <=> 4-Hydroxylamino-2,6-dinitrotoluene + 2 NAD+ + H2O (R08017, EC 1.-.-.-). Catalysed by nitroreductase: F652_633; N-ethylmaleimide reductase: F652_1353.
- Trinitrotoluene => 2-Hydroxylamino-4,6-dinitrotoluene. Trinitrotoluene + 2 NADH + 2 H+ <=> 2-Hydroxylamino-4,6-dinitrotoluene + 2 NAD+ + H2O (R08042, EC 1.-.-.-). Catalysed by nitroreductase: F652_633; N-ethylmaleimide reductase: F652_1353.
